One subsystem of AGORA2 Cutibacterium acnes HL082PA2, a genome-scale metabolic model of Cutibacterium acnes HL082PA2, version 2.01: 28 reactions and 27 genes.

1. Cobinamide adenyltransferase, EC 2.5.1.17
   ATP + Cobinamide + proton <-> Adenosyl cobinamide + triphosphate(5-)  (cytosol)
   Genes: HMPREF9619_RS01670
   MetaNetX MNXR81868

2. Adenosyl cobinamide kinase, EC 2.7.1.156
   Adenosyl cobinamide + ATP -> Adenosyl cobinamide phosphate + ADP + proton  (cytosol)
   Genes: HMPREF9619_RS03915
   MetaNetX MNXR81559

3. Adenosyl cobinamide phosphate guanyltransferase, EC 2.7.1.156
   Adenosyl cobinamide phosphate + GTP + proton -> Adenosine-GDP-cobinamide + Diphosphate  (cytosol)
   Genes: 765121.3.2066_35.peg
   MetaNetX MNXR356

4. Adenosylcobalamin 5-phosphate synthase, EC 3.1.3.73
   Adenosine-GDP-cobinamide + N1-(alpha-D-ribosyl)-5,6-dimethylbenzimidazole -> Adenosylcobalamin + GMP + proton  (cytosol)
   Genes: 765121.3.2067_37.peg
   MetaNetX MNXR81563

5. Adenosyl cobinamide kinase (GTP), EC 2.7.1.156
   Adenosyl cobinamide + GTP -> Adenosyl cobinamide phosphate + GDP + proton  (cytosol)
   Genes: HMPREF9619_RS03915
   MetaNetX MNXR85460

6. precorrin-3B C17-methyltransferase, EC 2.1.1.131
   S-Adenosyl-L-methionine + cobalt-precorrin 3 -> S-Adenosyl-L-homocysteine + cobalt-precorrin 4  (cytosol)
   Genes: 765121.3.2046_9.peg
   MetaNetX MNXR68567

7. S adenosyl L methionine precorrin 1 C methyltransferase
   S-Adenosyl-L-methionine + Precorrin 1 <-> S-Adenosyl-L-homocysteine + dihydrosirohydrochlorin  (cytosol)
   Genes: HMPREF9619_RS01660 or HMPREF9619_RS02220 or HMPREF9619_RS01735
   MetaNetX MNXR6043

8. S adenosyl L methionine uroporphyrinogen III C methyltransferase
   S-Adenosyl-L-methionine + Uroporphyrinogen III <-> S-Adenosyl-L-homocysteine + proton + Precorrin 1  (cytosol)
   Genes: HMPREF9619_RS01660 or HMPREF9619_RS01735 or HMPREF9619_RS02220
   MetaNetX MNXR5475

9. precorrin-2 C20-methyltransferase, EC 2.1.1.130
   S-Adenosyl-L-methionine + dihydrosirohydrochlorin -> S-Adenosyl-L-homocysteine + proton + Precorrin 3 A  (cytosol)
   Genes: 765121.3.2044.peg
   MetaNetX MNXR4115

10. sirohydrochlorin dehydrogenase (NAD), EC 1.3.1.76, 2.1.1.107
   dihydrosirohydrochlorin + Nicotinamide adenine dinucleotide -> proton + Nicotinamide adenine dinucleotide - reduced + sirohydrochlorin  (cytosol)
   Genes: 765121.3.1941_2.peg or 765121.3.2047_1_2.peg or 765121.3.2047_1_2.peg or 765121.3.2064_2.peg
   MetaNetX MNXR69898

11. sirohydrochlorin ferrochelatase, EC 2.1.1.107, 1.3.1.76, 4.99.1.4
   Fe2+ + sirohydrochlorin -> 3 proton + Siroheme  (cytosol)
   MetaNetX MNXR69900

12. precorrin-6A reductase, EC 1.3.1.54
   cobalt-precorrin 6 + proton + Nicotinamide adenine dinucleotide phosphate - reduced -> cobalt-dihydro-precorrin 6 + Nicotinamide adenine dinucleotide phosphate  (cytosol)
   Genes: 765121.3.2065_15.peg
   MetaNetX MNXR82030

13. precorrin-6Y C5,15-methyltransferase (decarboxylating), EC 2.1.1.132
   2 S-Adenosyl-L-methionine + cobalt-dihydro-precorrin 6 -> 2 S-Adenosyl-L-homocysteine + Carbon dioxide + cobalt-precorrin 8 + proton  (cytosol)
   Genes: 765121.3.2061_21.peg
   MetaNetX MNXR71639

14. precorrin-8X methylmutase, EC 5.4.1.2
   cobalt-precorrin 8 <-> Cobyrinate  (cytosol)
   Genes: 765121.3.2055_24.peg
   MetaNetX MNXR82041

15. Cob(II)yrinate a,c-diamide synthase (glutamine-hydrolysing), EC 6.3.1.-
   2 ATP + Cobyrinate + 2 L-glutamine + Water -> 2 ADP + Cob(II)yrinate a,c diamide + 2 L-glutamate + proton + Diphosphate  (cytosol)
   Genes: 765121.3.2063_27.peg
   MetaNetX MNXR82083

16. cob(II)yrinic acid a,c-diamide reductase, EC 1.16.8.1
   2 Cob(II)yrinate a,c diamide + Nicotinamide adenine dinucleotide - reduced -> 2 Cob(I)yrinate a,c diamide + proton + Nicotinamide adenine dinucleotide  (cytosol)
   Genes: HMPREF9619_RS07425
   MetaNetX MNXR71302

17. cob(I)yrinic acid a,c-diamide adenosyltransferase, EC 2.5.1.17
   ATP + Cob(I)yrinate a,c diamide + proton -> Adenosyl cobyrinate diamide + triphosphate(5-)  (cytosol)
   Genes: 765121.3.2062_29.peg or 765121.3.443_31.peg
   MetaNetX MNXR82082

18. adenosylcobyric acid synthase (glutamine-hydrolysing), EC 6.3.5.10
   Adenosyl cobyrinate diamide + 4 ATP + 4 L-glutamine + 4 Water -> adenosyl-cobyric acid + 4 ADP + 4 L-glutamate + 4 proton + 4 hydrogenphosphate  (cytosol)
   Genes: 765121.3.2042.peg
   MetaNetX MNXR81554

19. adenosylcobinamide-phosphate synthase, EC 6.3.1.10
   adenosyl-cobyric acid + D-1-Aminopropan-2-ol O-phosphate + ATP -> Adenosyl cobinamide phosphate + ADP + proton + hydrogenphosphate  (cytosol)
   Genes: 765121.3.2041_33.peg
   MetaNetX MNXR469

20. Oxygen Independent coproporphyrinogen-III oxidase, EC 1.3.99.22
   2 S-Adenosyl-L-methionine + Coproporphyrinogen III -> 2 Carbon dioxide + 2 5-Deoxyadenosine + 2 L-methionine + Protoporphyrinogen IX  (cytosol)
   MetaNetX MNXR1273

21. precorrin-3B C17-methyltransferase, EC 2.1.1.131
   S-Adenosyl-L-methionine + Precorrin 3B -> S-Adenosyl-L-homocysteine + 3 proton + Precorrin 4  (cytosol)
   Genes: 765121.3.2046_9.peg
   MetaNetX MNXR4114

22. precorrin-4 C11-methyltransferase, EC 2.1.1.133
   S-Adenosyl-L-methionine + Precorrin 4 -> S-Adenosyl-L-homocysteine + proton + Precorrin 5  (cytosol)
   Genes: 765121.3.2045.peg
   MetaNetX MNXR4113

23. Precorrin 5 <=> Precorrin 6X, EC 2.1.1.152
   S-Adenosyl-L-methionine + Water + Precorrin 5 -> Acetate + S-Adenosyl-L-homocysteine + proton + Precorrin 6A  (cytosol)
   Genes: 765121.3.2265.peg
   MetaNetX MNXR4564

24. precorrin-6A reductase, EC 1.3.1.54
   proton + Nicotinamide adenine dinucleotide phosphate - reduced + Precorrin 6A -> Nicotinamide adenine dinucleotide phosphate + Precorrin 6B  (cytosol)
   Genes: 765121.3.2065_15.peg
   MetaNetX MNXR83575

25. precorrin-8X methylmutase, EC 5.4.1.2
   proton + Precorrin 8 -> Hydrogenobyrinate  (cytosol)
   Genes: 765121.3.2055_24.peg
   MetaNetX MNXR83577

26. Hydrogenobyrinate  <=> Hydrogenobyrinate a,c diamide, EC 6.3.5.9, 6.3.5.11
   2 ATP + 2 L-glutamine + Water + Hydrogenobyrinate -> 2 ADP + 2 L-glutamate + proton + Hydrogenobyrinate a,c diamide + Diphosphate  (cytosol)
   Genes: 765121.3.2063_27.peg
   MetaNetX MNXR69835

27. cobaltochelatase, EC 6.6.1.2
   ATP + Co2+ + Water + Hydrogenobyrinate a,c diamide -> ADP + Cob(II)yrinate a,c diamide + 3 proton + hydrogenphosphate  (cytosol)
   Genes: 765121.3.1704_48.peg or 765121.3.1705_48_47.peg or 765121.3.1705_48_47.peg or 765121.3.870_48_47.peg or 765121.3.870_48_47.peg or 765121.3.871_48_47.peg or 765121.3.871_48_47.peg
   MetaNetX MNXR82024

28. alpha-ribazole 5-phosphate phosphatase, EC 3.1.3.-
   N1-(5-Phospho-alpha-D-ribosyl)-5,6-dimethylbenzimidazole + Water -> hydrogenphosphate + N1-(alpha-D-ribosyl)-5,6-dimethylbenzimidazole  (cytosol)
   MetaNetX MNXR4671

Subsystem: Vitamin B12 metabolism